One subsystem of EMBL GEMs Massilioclostridium coli Marseille P2976, a genome-scale metabolic model of Massilioclostridium coli Marseille P2976: 6 reactions and 4 genes.
The model file names no subsystems; reactions are grouped by the subsystem or pathway that their identifiers have in BiGG, VMH, KEGG or MetaCyc, so a group may be only a fragment of its pathway.

reaction | equation | compartment | EC | gene rule | PMID
Aconitase | Citrate <-> Isocitrate | cytosol | 4.2.1.3 | WP_069988503.1 | -
Aconitase (half-reaction B, Isocitrate hydro-lyase) | Cis-Aconitate + H2O <-> Isocitrate | cytosol | 4.2.1.3 | WP_069988503.1 | -
Aconitase (half-reaction A, Citrate hydro-lyase) | Citrate <-> Cis-Aconitate + H2O | cytosol | 4.2.1.3 | WP_069988503.1 | -
Citrate lyase | Citrate -> Acetate + Oxaloacetate | cytosol | 4.1.3.6 | - | -
Malate dehydrogenase | L-Malate + NAD+ <-> H+ + NADH + Oxaloacetate | cytosol | 1.1.1.37 | WP_069986792.1 | -
Fumarase | Fumarate + H2O <-> L-Malate | cytosol | 4.2.1.2 | WP_069987110.1 and WP_069988244.1 | -

Subsystem: Citric Acid Cycle